Path2Models BMID000000141084: Glutathione metabolism
Organism: Stackebrandtia nassauensis (strain DSM 44728 / NRRL B-16338 / NBRC 102104 / LLR-40K-21)
17 reactions and 29 genes.
The model assigns no subsystems; reactions are grouped by the KEGG pathway of their KEGG reaction, so a group may be only a fragment of its pathway. Arrows are two-way because the pipeline did not curate directions.

1. 6-phospho-D-gluconate:NADP+ 2-oxidoreductase (decarboxylating), EC 1.1.1.-, 1.1.1.44
   CO(2) + D-ribulose 5-phosphate(2-) + NADPH <-> 6-phosphonatooxy-D-gluconate + NADP(+)  (intracellular)
   Genes: Snas_0003 or MetaCyc_GHHC_3_MONOMER or MetaCyc_GHHC_1584_MONOMER or MetaCyc_GHHC_3966_MONOMER or MetaCyc_GHHC_4358_MONOMER or MetaCyc_GHHC_4359_MONOMER or MetaCyc_GHHC_4368_MONOMER

2. D-glucose-6-phosphate:NADP+ 1-oxidoreductase, EC 1.1.1.49
   H(+) + 6-O-phosphono-D-glucono-1,5-lactone + NADPH <-> NADP(+) + beta-D-glucose 6-phosphate(2-)  (intracellular)
   Genes: Snas_2419 or Snas_2996 or MetaCyc_GHHC_2440_MONOMER or MetaCyc_GHHC_2441_MONOMER or MetaCyc_GHHC_3022_MONOMER

3. Isocitrate:NADP+ oxidoreductase (decarboxylating), EC 1.1.1.42
   CO(2) + 2-oxoglutarate + NADPH <-> NADP(+) + isocitrate(3-)  (intracellular)
   Genes: Snas_1222

4. glutathione:NADP+ oxidoreductase, EC 1.6.4.2, 1.8.1.7
   H(+) + glutathione disulfide(2-) + NADPH <-> NADP(+) + 2 glutathione  (intracellular)
   Genes: Snas_5390

5. glutathione:hydrogen-peroxide oxidoreductase, EC 1.11.1.9
   hydrogen peroxide + 2 glutathione <-> glutathione disulfide(2-) + 2 H2O  (intracellular)
   Genes: Snas_2558

6. glutathione gamma-glutamylaminopeptidase, EC 2.3.2.2, 3.4.11.4, 3.4.19.13
   H2O + glutathione <-> L-cysteinylglycine + L-glutamate  (intracellular)
   Genes: Snas_2288

7. L-cysteinylglycine dipeptidase, EC 3.4.11.1, 3.4.11.2, 3.4.11.23, 3.4.13.-, 3.4.13.18, 3.4.13.3
   H2O + L-cysteinylglycine <-> glycine + L-cysteine zwitterion  (intracellular)
   Genes: Snas_5445 or Snas_5477 or Snas_4388 or MetaCyc_GHHC_4416_MONOMER

8. L-glutamate:L-cysteine gamma-ligase (ADP-forming), EC 6.3.2.2
   H(+) + L-gamma-glutamyl-L-cysteinate(1-) + ADP + phosphate <-> ATP + L-cysteine zwitterion + L-glutamate  (intracellular)
   Genes: Snas_5168 or MetaCyc_GHHC_5070_MONOMER or MetaCyc_GHHC_5203_MONOMER

9. (5-Glutamyl)-peptide:amino-acid 5-glutamyltransferase, EC 2.3.2.2
   H2O + R-S-Glutathione <-> H(+) + R-S-Cysteinylglycine + L-glutamate  (intracellular)
   Genes: Snas_2288

10. R04951, EC 3.4.11.1, 3.4.11.2, 3.4.11.23, 3.4.13.-
   H2O + R-S-Cysteinylglycine <-> S-alkyl-L-cysteine + glycine  (intracellular)
   Genes: Snas_5445 or Snas_5477 or Snas_4388

11. gamma-L-glutamyl-L-cysteine:glycine ligase (ADP-forming), EC 6.3.2.3
   H(+) + glutathione + ADP + phosphate <-> glycine + ATP + L-gamma-glutamyl-L-cysteinate(1-)  (intracellular)

12. 5-oxo-L-proline amidohydrolase (ATP-hydrolysing), EC 3.5.2.9
   2 H2O + ATP + 5-oxo-L-prolinate <-> H(+) + ADP + L-glutamate + phosphate  (intracellular)
   Genes: MetaCyc_GHHC_5255_MONOMER or MetaCyc_GHHC_5256_MONOMER

13. glutathione:L-amino-acid 5-glutamyltransferase, EC 2.3.2.2
   H(+) + an L-amino acid + glutathione <-> 5-L-glutamyl amino acid + L-cysteinylglycine  (intracellular)
   Genes: Snas_2288 or MetaCyc_GHHC_2309_MONOMER or MetaCyc_GHHC_4618_MONOMER

14. (5-L-Glutamyl)-L-amino-acid 5-glutamyltransferase (cyclizing), EC 2.3.2.4
   H(+) + an L-amino acid + 5-oxo-L-prolinate <-> 5-L-glutamyl amino acid  (intracellular)

15. S-adenosylmethioninamine:spermidine 3-aminopropyltransferase, EC 2.5.1.16, 2.5.1.22
   H(+) + 5'-S-methyl-5'-thioadenosine + spermine(4+) <-> spermidine(3+) + S-adenosylmethioninaminium  (intracellular)
   Genes: Snas_0866 or MetaCyc_GHHC_877_MONOMER

16. S-adenosylmethioninamine:putrescine 3-aminopropyltransferase, EC 2.5.1.16
   H(+) + spermidine(3+) + 5'-S-methyl-5'-thioadenosine <-> putrescine + S-adenosylmethioninaminium  (intracellular)
   Genes: Snas_0866 or MetaCyc_GHHC_877_MONOMER

17. S-adenosylmethioninamine:cadaverine 3-aminopropyltransferase, EC 2.5.1.16
   H(+) + 5'-S-methyl-5'-thioadenosine + aminopropylcadaverine <-> S-adenosylmethioninaminium + cadaverine  (intracellular)
   Genes: Snas_0866